Histidine metabolism in Lacticaseibacillus casei
Subsystem of Lactobacillus casei strain AMBR2 (Tjmoutinho/Lactobacillus), a genome-scale metabolic model of Lacticaseibacillus casei. It holds 15 reactions and 16 genes.
The model file names no subsystems; reactions are grouped by the subsystem or pathway that their identifiers have in BiGG, VMH, KEGG or MetaCyc, so a group may be only a fragment of its pathway.

reaction | equation | compartment | EC | gene rule | PMID
rxn02320_c: 5-Amino-2-oxopentanoate:2-oxoglutarate aminotransferase | 2-Oxoglutarate + L-histidinol-phosphate <-> L-Glutamate + imidazole acetol-phosphate | cytosol | 2.6.1.9 | 1582__SBML_DOTeSBML_DOT__peg_._2110 or 1582__SBML_DOTeSBML_DOT__peg_._713 | -
rxn00375_c: N-Formyl-L-glutamate amidohydrolase | H2O + N-Formyl-L-glutamate <-> L-Glutamate + Formate | cytosol | 3.5.1.68 | 1582__SBML_DOTeSBML_DOT__peg_._1058 | -
rxn01639_c: N-Formimino-L-glutamate formiminohydrolase | L-Glutamate + Formamide -> H2O + N-Formimino-L-glutamate | cytosol | 3.5.3.8 | 1582__SBML_DOTeSBML_DOT__peg_._858 | -
rxn01641_c: 5-Formiminotetrahydrofolate:L-glutamate N-formiminotransferase | L-Glutamate + 5-Formiminotetrahydrofolate <-> Tetrahydrofolate + N-Formimino-L-glutamate | cytosol | 2.1.2.5 | 1582__SBML_DOTeSBML_DOT__peg_._984 | -
rxn00376_c: N-Formyl-L-aspartate amidohydrolase | H2O + N-Formyl-L-aspartate <-> L-Aspartate + Formate | cytosol | 3.5.1.15, 3.5.1.8 | 1582__SBML_DOTeSBML_DOT__peg_._2362 | -
rxn00789_c: 1-(5-phospho-D-ribosyl)-ATP:diphosphate phospho-alpha-D-ribosyl-transferase | ATP + PRPP -> PPi + H+ + Phosphoribosyl-ATP | cytosol | 2.4.2.17 | 1582__SBML_DOTeSBML_DOT__peg_._2111 | -
rxn02834_c: Phosphoribosyl-ATP pyrophosphohydrolase | H2O + Phosphoribosyl-ATP -> PPi + 2 H+ + Phosphoribosyl-AMP | cytosol | 3.6.1.31 | (1582__SBML_DOTeSBML_DOT__peg_._714 or 1582__SBML_DOTeSBML_DOT__peg_._715) and 1582__SBML_DOTeSBML_DOT__peg_._715 | -
rxn02835_c: 1-(5-phospho-D-ribosyl)-AMP 1,6-hydrolase | H2O + Phosphoribosyl-AMP <-> phosphoribosylformiminoaicar-phosphate | cytosol | 3.5.4.19 | (1582__SBML_DOTeSBML_DOT__peg_._714 or 1582__SBML_DOTeSBML_DOT__peg_._715) and 1582__SBML_DOTeSBML_DOT__peg_._715 | -
rxn03175_c: N-(5'-Phospho-D-ribosylformimino)-5-amino-1- (5''-phospho-D-ribosyl)-4-imidazolecarboxamide ketol-isomerase | H+ + phosphoribosylformiminoaicar-phosphate <-> phosphoribulosylformimino-AICAR-phosphate | cytosol | 5.3.1.16 | 1582__SBML_DOTeSBML_DOT__peg_._2116 | -
rxn03135_c: Imidazole-glycerol-3-phosphate synthase | L-Glutamine + phosphoribulosylformimino-AICAR-phosphate -> L-Glutamate + 2 H+ + D-erythro-imidazol-glycerol-phosphate + AICAR | cytosol | 2.4.2.-, 4.1.3.-, 4.3.2.10 | 1582__SBML_DOTeSBML_DOT__peg_._2117 or 1582__SBML_DOTeSBML_DOT__peg_._716 | -
rxn02473_c: D-erythro-1-(Imidazol-4-yl)glycerol 3-phosphate hydro-lyase | D-erythro-imidazol-glycerol-phosphate -> H2O + imidazole acetol-phosphate | cytosol | 4.2.1.19 | 1582__SBML_DOTeSBML_DOT__peg_._2114 | -
rxn02160_c: L-Histidinol-phosphate phosphohydrolase | H2O + L-histidinol-phosphate -> Phosphate + L-Histidinol | cytosol | 3.1.3.15 | 1582__SBML_DOTeSBML_DOT__peg_._495 | -
rxn02159_c: L-Histidinol:NAD+ oxidoreductase | NAD + L-Histidinol <-> NADH + H+ + L-Histidinal | cytosol | 1.1.1.23 | 1582__SBML_DOTeSBML_DOT__peg_._2113 or 1582__SBML_DOTeSBML_DOT__peg_._2113 | -
rxn00863_c: L-Histidinal:NAD+ oxidoreductase | H2O + NAD + L-Histidinal -> NADH + 2 H+ + L-Histidine | cytosol | 1.1.1.23 | 1582__SBML_DOTeSBML_DOT__peg_._2113 or 1582__SBML_DOTeSBML_DOT__peg_._2113 | -
rxn02353_c: beta-Alanyl-N(pai)-methyl-L-histidine hydrolase | H2O + Anserine <-> beta-Alanine + 1-Methylhistidine | cytosol | 3.4.13.20, 3.4.13.5 | 1582__SBML_DOTeSBML_DOT__peg_._49 | -

Genes: 1582__SBML_DOTeSBML_DOT__peg_._2110, 1582__SBML_DOTeSBML_DOT__peg_._713, 1582__SBML_DOTeSBML_DOT__peg_._2111, 1582__SBML_DOTeSBML_DOT__peg_._495, 1582__SBML_DOTeSBML_DOT__peg_._2113, 1582__SBML_DOTeSBML_DOT__peg_._1058, 1582__SBML_DOTeSBML_DOT__peg_._714, 1582__SBML_DOTeSBML_DOT__peg_._715, 1582__SBML_DOTeSBML_DOT__peg_._49, 1582__SBML_DOTeSBML_DOT__peg_._2116, 1582__SBML_DOTeSBML_DOT__peg_._2362, 1582__SBML_DOTeSBML_DOT__peg_._2117, 1582__SBML_DOTeSBML_DOT__peg_._716, 1582__SBML_DOTeSBML_DOT__peg_._858, 1582__SBML_DOTeSBML_DOT__peg_._2114, 1582__SBML_DOTeSBML_DOT__peg_._984